Organism: Saccharomyces cerevisiae
Category: Metabolic

## Reactions and transport
1. Hydrogen Ion + Glycerone phosphate + NADPH => NADP + Glycerol 3-phosphate
2. (2E)-Hexadecenoyl-CoA + Glycerol 3-phosphate => Coenzyme A + 1-palmitoylglycerol 3-phosphate; catalysed by Glycerol-3-phosphate O-acyltransferase (GPT2, SCT1)
3. Palmityl-CoA + 1-palmitoylglycerol 3-phosphate => Coenzyme A + PA(16:1(9Z)/16:1(11Z)); catalysed by oleoyl-CoA: lysophosphatidate acyltransferase (LOA1, ALE1, TGL4, SLC1, TGL5)
4. Transport: PA(16:1(9Z)/16:1(11Z)) [Endoplasmic Reticulum] => PA(16:1(9Z)/16:1(11Z)) [Mitochondrial Outer Membrane]; transporter: ERMES COMPLEX (MMM1, MDM12, MDM10, MDM34)
5. Transport: PA(16:1(9Z)/16:1(11Z)) [Mitochondrial Outer Membrane] => PA(16:1(9Z)/16:1(11Z)) [Inner Membrane]; transporter: Ups1/Mdm35p heterodimer (UPS1, MDM35)
6. Cytidine triphosphate + Hydrogen Ion + PA(16:1(9Z)/16:1(11Z)) => CDP-DG(16:1(9Z)/16:1(11Z)) + Pyrophosphate; catalysed by Phosphatidate cytidylyltransferase (CDS1, TAM41); EC 2.7.7.41
7. CDP-DG(16:1(9Z)/16:1(11Z)) + Glycerol 3-phosphate => Cytidine monophosphate + Hydrogen Ion + PGP(16:1(9Z)/16:1(11Z)); catalysed by CDP-diacylglycerol--glycerol-3-phosphate 3-phosphatidyltransferase (PGS1); EC 2.7.8.5
8. Water + PGP(16:1(9Z)/16:1(11Z)) => Phosphate + PG(16:1(9Z)/16:1(11Z)); catalysed by Phosphatidylglycerophosphatase GEP4, mitochondrial (GEP4); EC 3.1.3.27
9. CDP-DG(16:1(11Z)/20:1(11Z)) + PG(16:1(9Z)/16:1(11Z)) => Cytidine monophosphate + CL(16:1(9Z)/16:1(11Z)/16:1(11Z)/20:1(11Z)) + Hydrogen Ion; catalysed by Cardiolipin synthase (CMP-forming) (CRD1); EC 2.7.8.41
10. CL(16:1(9Z)/16:1(11Z)/16:1(11Z)/20:1(11Z)) => CL(16:1(9Z)/16:1(11Z)/16:1(11Z)/20:1(11Z)) (the change is not specified)
11. CL(16:1(9Z)/16:1(11Z)/16:1(11Z)/20:1(11Z)) => 1-MLCL(0:0/16:0/16:0/16:0); catalysed by lipase Cldp1 (CENPK1137D_3078)
12. 1-MLCL(0:0/16:0/16:0/16:0) => 2-MLCL(16:0/16:0/16:0/0:0)
13. 2-MLCL(16:0/16:0/16:0/0:0) => 2-MLCL(16:0/16:0/16:0/0:0) (the change is not specified)
14. 2-MLCL(16:0/16:0/16:0/0:0) => CL(16:1(9Z)/16:1(11Z)/16:1(11Z)/20:1(11Z)); catalysed by transacylase Taz1p (CENPK1137D_1833)

## Proteins
Glycerol-3-phosphate O-acyltransferase 2 (GPT2, P36148); Glycerol-3-phosphate O-acyltransferase 1 (SCT1, P32784); acyl-CoA:lyso-phospholipid acyltransferase (ALE1, Q08548); Probable 1-acyl-sn-glycerol-3-phosphate acyltransferase (SLC1, P33333); Lipase 4 (TGL4, P36165); Lysophosphatidic acid:oleoyl-CoA acyltransferase 1 (LOA1, Q06508); Lipase 5 (TGL5, Q12043); CDP-diacylglycerol--glycerol-3-phosphate 3-phosphatidyltransferase (PGS1, P25578); Phosphatidate cytidylyltransferase, mitochondrial (TAM41, P53230); Phosphatidylglycerophosphatase GEP4, mitochondrial (GEP4, P38812); Protein UPS1, mitochondrial (UPS1, Q05776); Mitochondrial distribution and morphology protein 34 (MDM34, P53083); Phosphatidate cytidylyltransferase (CDS1, P38221); Mitochondrial distribution and morphology protein 35 (MDM35, O60200); Maintenance of mitochondrial morphology protein 1 (MMM1, P41800); Mitochondrial distribution and morphology protein 10 (MDM10, P18409); Mitochondrial distribution and morphology protein 12 (MDM12, Q92328); Cardiolipin synthase (CMP-forming) (CRD1, Q07560); lipase Cldp1 (CENPK1137D_3078, N1P9W4); transacylase Taz1p (CENPK1137D_1833, N1NWI7)

## Metabolites
(2E)-Hexadecenoyl-CoA; 1-MLCL(0:0/16:0/16:0/16:0); 1-palmitoylglycerol 3-phosphate; 2-MLCL(16:0/16:0/16:0/0:0); CDP-DG(16:1(11Z)/20:1(11Z)); CDP-DG(16:1(9Z)/16:1(11Z)); CL(16:1(9Z)/16:1(11Z)/16:1(11Z)/20:1(11Z)); Coenzyme A; Cytidine monophosphate; Cytidine triphosphate; Glycerol 3-phosphate; Glycerone phosphate; Hydrogen Ion; NADP; NADPH; PA(16:1(9Z)/16:1(11Z)); PG(16:1(9Z)/16:1(11Z)); PGP(16:1(9Z)/16:1(11Z)); Palmityl-CoA; Phosphate; Pyrophosphate; Water

## Summary
The biosynthesis of cardiolipin (CL) begins in the endoplasmic reticulum. Glycerone phosphate interacts with an NADPH resulting in the release of NADP and glycerol 3-phosphate. Glycerol 3-phosphate reacts with glycerol-3-phosphate O-acyltransferase resulting in the release of 1-acyl-sn-glycerol 3-phosphate (lysophosphatidic acid or LysoPA). The resulting compound reacts with an acyl-CoA via lysophosphatidate acyltransferase, resulting in the release of a phosphatidic acid (PA or 1,2-diacyl-sn-glycerol 3-phosphate). Phosphatidic acid is transported to the mitochondrial outer membrane. Once in, it gets transported into the mitochondrial inner membrane. The phosphatidic acid reacts with cytidine triphosphate through a phosphatidate cytidyltransferase resulting in the release of a CDP-diacylglycerol (CDP-DG). The resulting compound reacts with a glycerol 3-phosphate through a CDP-diacylglycerol-glycerol-3-phosphate 3-phosphatidyltransferase resulting in the release of cytidine monophosphate and phosphatidylglycerophosphate (PGP). PGP reacts with phosphatidylglycerophosphatase GEP4 resulting in the release of phosphatidylglycerol (PG). PG reacts with a CDP-DG through a cardiolipin synthase resulting in the release of CL and cytidine monophosphate. Cardiolipin remodelling begins with the removal of an acyl chain to form 1-monolysocardiolipin (1-MLCL) via the lipase Cld1p. This is followed by the enzyme Taz1p transferring an acyl chain from a phospholipid (e.g. phosphatidylcholine) to reform cardiolipin.

## References
PMID 24184646

Pathway: Cardiolipin Biosynthesis CL(16:1(9Z)/16:1(11Z)/16:1(11Z)/20:1(11Z)) (SMP0011934, PW012792)